One subsystem of Model Exported from COBRA Toolbox (LucianaMartins26/DielModels), a genome-scale metabolic model of Arabidopsis thaliana: 3 reactions and 3 genes.

1. 4-Coumarate:oxygen oxidoreductase, EC 1.14.18.1
   4-Coumarate + Oxygen_c -> 3,4-Dihydroxy-trans-cinnamate + H2O_c  (unknownCompartment3)

2. S-Adenosyl-L-methionine:3,4-dihydroxy-trans-cinnamate 3-O-methyltransferase, EC 2.1.1.68
   3,4-Dihydroxy-trans-cinnamate + S-Adenosyl-L-methionine -> Ferulate + S-Adenosyl-L-homocysteine  (unknownCompartment3)
   Genes: COBRAProtein1287 [NF]

3. Coniferyl aldehyde:NADP+ oxidoreductase (CoA-cinnamoylating), EC 1.2.1.44
   Feruloyl-CoA + H+_c + NADPH -> CoA_c + Coniferyl aldehyde + NADP+  (unknownCompartment3)
   Genes: CCR1 [AT1G15950] or CCR2 [AT1G80820]

Genes: COBRAProtein1287, CCR1, CCR2

Subsystem: coniferyl alcohol))